One subsystem of SRR9220396.asm1 (Gibbons-Lab/2021_microbiome_course_data), a genome-scale metabolic model of an organism or community that the file does not name: 8 reactions and 4 genes.
The model file names no subsystems; reactions are grouped by the subsystem or pathway that their identifiers have in BiGG, VMH, KEGG or MetaCyc, so a group may be only a fragment of its pathway.

reaction | equation | compartment | EC | gene rule | PMID
Carboxymycobactin secretion  to periplasm | Carboxymycobactin T (R=8 carbon, final carbon is carboxyl group) [cytosol] + H+ [periplasm] → Carboxymycobactin T (R=8 carbon, final carbon is carboxyl group) [periplasm] + H+ [cytosol] | several | - | - | -
Carboxymycobactin secretion  to extracellular | Carboxymycobactin T (R=8 carbon, final carbon is carboxyl group) [periplasm] + H+ [periplasm] → Carboxymycobactin T (R=8 carbon, final carbon is carboxyl group) [extracellular space] + H+ [cytosol] | several | - | - | -
Iron transport from ferric dicitrate via ABC system  periplasm | ATP [cytosol] + Fe(III)dicitrate [periplasm] + H2O [cytosol] → ADP [cytosol] + Fe(III)dicitrate [cytosol] + H+ [cytosol] + Phosphate [cytosol] | several | - | k141_169_65 or k141_87_54 or (k141_87_52 and k141_87_54) | -
Ferric dicitrate chelation | 2 Citrate + Iron (Fe3+) ⇌ Fe(III)dicitrate | cytosol | - | none (spontaneous) | -
Ferrypioverdine  Pputida specific  Ton dependent transport | Ferrypyoverdine P putida KT2440 specific [extracellular space] + H+ [periplasm] → Ferrypyoverdine P putida KT2440 specific [periplasm] + H+ [cytosol] | several | - | - | -
Ferrypyoverdine  dissociation reduction  Pputida specific | 2 Ferrypyoverdine P putida KT2440 specific + Reduced pyrroloquinoline-quinone ⇌ 2 Fe2+ + 2 H+ + Pyrroloquinoline-quinone + 2 Pyoverdine P putida specific | periplasm | - | - | -
Pyoverdine export system | ATP [cytosol] + H2O [cytosol] + Pyoverdine P putida specific [periplasm] → ADP [cytosol] + H+ [cytosol] + Phosphate [cytosol] + Pyoverdine P putida specific [extracellular space] | several | - | k141_124_23 | -
Ferripyoverdine complex formation  P putida KT2440 specific | Iron (Fe3+) + Pyoverdine P putida specific ⇌ Ferrypyoverdine P putida KT2440 specific | extracellular space | - | none (spontaneous) | -

Subsystem: Iron uptake and metabolism